Cardiolipin Biosynthesis CL(i-12:0/i-16:0/i-22:0/i-14:0) (SMP0052650, PW053558)

Organism: Homo sapiens
Category: Disease

Summary:
Cardiolipin (CL) is an important component of the inner mitochondrial membrane where it constitutes about 20% of the total lipid composition. It is essential for the optimal function of numerous enzymes that are involved in mitochondrial energy metabolism. (Wikipedia) Cardiolipin biosynthesis occurs mainly in the mitochondria, but there also exists an alternative synthesis route for CDP-diacylglycerol that takes place in the endoplasmic reticulum. This second route may supplement this pathway. All membrane-localized enzymes are coloured dark green in the image. First, dihydroxyacetone phosphate (or glycerone phosphate) from glycolysis is used by the cytosolic enzyme glycerol-3-phosphate dehydrogenase [NAD(+)] to synthesize sn-glycerol 3-phosphate. Second, the mitochondrial outer membrane enzyme glycerol-3-phosphate acyltransferase esterifies an acyl-group to the sn-1 position of sn-glycerol 3-phosphate to form 1-acyl-sn-glycerol 3-phosphate (lysophosphatidic acid or LPA). Third, the enzyme 1-acyl-sn-glycerol-3-phosphate acyltransferase converts LPA into phosphatidic acid (PA or 1,2-diacyl-sn-glycerol 3-phosphate) by esterifying an acyl-group to the sn-2 position of the glycerol backbone. PA is then transferred to the inner mitochondrial membrane to continue cardiolipin synthesis. Fourth, magnesium-dependent phosphatidate cytidylyltransferase catalyzes the conversion of PA into CDP-diacylglycerol. Fifth, CDP-diacylglycerol--glycerol-3-phosphate 3-phosphatidyltransferase synthesizes phosphatidylglycerophosphate (PGP). Sixth, phosphatidylglycerophosphatase and protein-tyrosine phosphatase dephosphorylates PGP to form phosphatidylglycerol (PG). Last, cardiolipin synthase catalyzes the synthesis of cardiolipin by transferring a phosphatidyl group from a second CDP-diacylglycerol to PG. It requires a divalent metal cation cofactor. Newly synthesized cardiolipins undergo remodeling, a process carried out by the enzyme tafazzin. A mutated tafazzin gene disrupts this post-synthetic remodeling and causes Barth syndrome (BTHS), an X-linked human disease (PMID: 16973164). BTHS patients seem to lack acyl specificity and consequently, many potential cardiolipin species can exist (PMID: 16226238).

Steps:
1. NADH + Dihydroxyacetone phosphate + Hydrogen Ion => NAD + Glycerol 3-phosphate; enzyme: Glycerol-3-phosphate dehydrogenase [NAD(+)], cytoplasmic (GPD1)
2. Isododecanoyl-CoA + Glycerol 3-phosphate => Coenzyme A + LPA(i-12:0/0:0); enzyme: Glycerol-3-phosphate acyltransferase 1, mitochondrial (GPAM)
3. LPA(i-12:0/0:0) + Isohexadecanoyl-CoA => Coenzyme A + PA(i-12:0/i-16:0); enzyme: 1-acyl-sn-glycerol-3-phosphate acyltransferase epsilon (AGPAT5)
4. Cytidine triphosphate + PA(i-12:0/i-16:0) => CDP-DG(i-12:0/i-16:0) + Pyrophosphate; enzyme: Phosphatidate cytidylyltransferase 2 (CDS2); EC 2.7.7.41
5. CDP-DG(i-12:0/i-16:0) + Glycerol 3-phosphate => Cytidine monophosphate + PGP(i-12:0/i-16:0); enzyme: CDP-diacylglycerol--glycerol-3-phosphate 3-phosphatidyltransferase, mitochondrial (PGS1); EC 2.7.8.5
6. Water + PGP(i-12:0/i-16:0) => PG(i-12:0/i-16:0) + Phosphate; enzyme: Phosphatidylglycerophosphatase and protein-tyrosine phosphatase 1 (PTPMT1)
7. CDP-DG(i-22:0/i-14:0) + PG(i-12:0/i-16:0) => Cytidine monophosphate + CL(i-12:0/i-16:0/i-22:0/i-14:0); enzyme: Cardiolipin synthase (CRLS1)

Linked pathways:
Glycolysis via Dihydroxyacetone phosphate

Proteins:
Phosphatidate cytidylyltransferase 2 (CDS2, O95674); Cardiolipin synthase (CRLS1, Q9UJA2); CDP-diacylglycerol--glycerol-3-phosphate 3-phosphatidyltransferase, mitochondrial (PGS1, Q32NB8); Glycerol-3-phosphate acyltransferase 1, mitochondrial (GPAM, Q9HCL2); Glycerol-3-phosphate dehydrogenase [NAD(+)], cytoplasmic (GPD1, P21695); Phosphatidylglycerophosphatase and protein-tyrosine phosphatase 1 (PTPMT1, Q8WUK0); 1-acyl-sn-glycerol-3-phosphate acyltransferase epsilon (AGPAT5, Q9NUQ2)

Metabolites:
CDP-DG(i-12:0/i-16:0); CDP-DG(i-22:0/i-14:0); CL(i-12:0/i-16:0/i-22:0/i-14:0); Coenzyme A; Cytidine monophosphate; Cytidine triphosphate; Dihydroxyacetone phosphate; Glycerol 3-phosphate; Hydrogen Ion; Isododecanoyl-CoA; Isohexadecanoyl-CoA; LPA(i-12:0/0:0); NAD; NADH; PA(i-12:0/i-16:0); PG(i-12:0/i-16:0); PGP(i-12:0/i-16:0); Phosphate; Pyrophosphate; Water

References:
PMID 16678169, PMID 21173190, PMID 22409430, PMID 18238778, PMID 16460752, PMID 24549054, PMID 7772607, PMID 14702039, PMID 17974005